Nucleotide Salvage Pathway in an organism or community that the file does not name
Subsystem of ModelinRefCondition_hisp_c (bgoli/cbmpy-dev), a genome-scale metabolic model of an organism or community that the file does not name. It holds 40 reactions.
The model file names no subsystems; reactions are grouped by the subsystem or pathway that their identifiers have in BiGG, VMH, KEGG or MetaCyc, so a group may be only a fragment of its pathway.

1. nicotinate-nucleotide adenylyltransferase reversible, EC 2.7.7.1, 2.7.7.18
   ATP + H+ + Nicotinate D-ribonucleotide <=> Diphosphate + Deamino-NAD+  (cytosol)

2. 5'-nucleotidase (AMP), EC 3.1.3.5
   H2O + AMP => Phosphate + Adenosine  (cytosol)

3. purine-nucleoside phosphorylase (Adenosine), EC 2.4.2.1
   Phosphate + Adenosine <=> Adenine + alpha-D-Ribose 1-phosphate  (cytosol)

4. adenine phosphoribosyltransferase, EC 2.4.2.7, 2.4.2.8
   Adenine + 5-Phospho-alpha-D-ribose 1-diphosphate => Diphosphate + AMP  (cytosol)

5. ribonucleoside-diphosphate reductase (UDP), EC 1.17.4.1
   UDP + Reduced thioredoxin => H2O + dUDP + Oxidized thioredoxin  (cytosol)

6. nucleoside-diphosphate kinase (ATP_dUDP), EC 2.7.4.6
   ATP + dUDP <=> ADP + dUTP  (cytosol)

7. uridylate kinase (dUMP), EC 2.7.4.13, 2.7.4.4, 2.7.4.9
   ATP + dUMP <=> ADP + dUDP  (cytosol)

8. thymidylate synthase, EC 2.1.1.45
   5,10-Methylenetetrahydrofolate + dUMP => 7,8-Dihydrofolate + dTMP  (cytosol)

9. dTMP kinase, EC 2.7.4.12, 2.7.4.13, 2.7.4.9
   ATP + dTMP <=> ADP + dTDP  (cytosol)

10. nucleoside-diphosphate kinase (ATP_dTDP), EC 2.7.4.6
   ATP + dTDP <=> ADP + dTTP  (cytosol)

11. nucleoside-diphosphate kinase (ATP_UDP), EC 2.7.4.6
   ATP + UDP <=> ADP + UTP  (cytosol)

12. Nucleoside triphosphate pyrophosphorylase (utp), EC 3.6.1.8, 3.6.1.9
   H2O + UTP => H+ + Diphosphate + UMP  (cytosol)

13. UMP kinase, EC 2.7.4.14, 2.7.4.22, 2.7.4.4
   ATP + UMP <=> ADP + UDP  (cytosol)

14. nucleoside-diphosphate kinase (ATP_GDP), EC 2.7.4.6
   ATP + GDP <=> ADP + GTP  (cytosol)

15. pyruvate kinase(3), EC 2.7.1.40
   H+ + GDP + Phosphoenolpyruvate => GTP + Pyruvate  (cytosol)

16. pyruvate kinase(2), EC 2.7.1.40
   H+ + Phosphoenolpyruvate + UDP => Pyruvate + UTP  (cytosol)

17. guanylate cyclase, EC 4.6.1.1, 4.6.1.2
   GTP => Diphosphate + 3',5'-Cyclic GMP  (cytosol)

18. ADPribose diphosphatase, EC 3.6.1.13
   H2O + ADPribose => 2 H+ + AMP + alpha-D-Ribose 5-phosphate  (cytosol)

19. thymidine kinase (ATP_thymidine), EC 2.7.1.145, 2.7.1.21
   ATP + Thymidine => ADP + H+ + dTMP  (cytosol)

20. Nucleoside triphosphate pyrophosphorylase (itp), EC 3.6.1.-, 3.6.1.8, 3.6.1.9
   ITP + H2O => IMP + Diphosphate + H+  (cytosol)

21. ribonucleoside-diphosphate reductase (GDP), EC 1.17.4.1
   GDP + Reduced thioredoxin => H2O + dGDP + Oxidized thioredoxin  (cytosol)

22. nucleoside-diphosphate kinase (ATP_dGDP), EC 2.7.4.6
   ATP + dGDP <=> ADP + dGTP  (cytosol)

23. Nucleoside triphosphate tripolyhydrolase, EC 3.1.5.1
   H2O + dGTP => Inorganic triphosphate + Deoxyguanosine  (cytosol)

24. ribonucleoside-diphosphate reductase (ADP), EC 1.17.4.1
   ADP + Reduced thioredoxin => H2O + dADP + Oxidized thioredoxin  (cytosol)

25. nucleoside-diphosphate kinase (ATP_dADP), EC 2.7.4.6
   ATP + dADP <=> ADP + dATP  (cytosol)

26. cytidylate kinase (CMP), EC 2.7.4.14, 2.7.4.25
   ATP + CMP <=> ADP + CDP  (cytosol)

27. nucleoside-diphosphate kinase (ATP_CDP), EC 2.7.4.6
   ATP + CDP <=> ADP + CTP  (cytosol)

28. Nucleoside triphosphate pyrophosphorylase (ctp), EC 3.6.1.65, 3.6.1.8, 3.6.1.9
   H2O + CTP => H+ + Diphosphate + CMP  (cytosol)

29. pyruvate kinase(4), EC 2.7.1.40
   H+ + CDP + Phosphoenolpyruvate => Pyruvate + CTP  (cytosol)

30. ribonucleoside-diphosphate reductase (CDP), EC 1.17.4.1
   CDP + Reduced thioredoxin => H2O + dCDP + Oxidized thioredoxin  (cytosol)

31. nucleoside-diphosphate kinase (ATP_dCDP), EC 2.7.4.6
   ATP + dCDP <=> ADP + dCTP  (cytosol)

32. dCTP deaminase, EC 3.5.4.13
   H+ + H2O + dCTP => Ammonium + dUTP  (cytosol)

33. 5'-nucleotidase (CMP), EC 3.1.3.5, 3.1.3.91
   H2O + CMP => Phosphate + Cytidine  (cytosol)

34. adenylate kinase, EC 2.7.4.3
   ATP + AMP <=> 2 ADP  (cytosol)

35. Nucleoside triphosphate pyrophosphorylase (gtp), EC 3.6.1.-, 3.6.1.8, 3.6.1.9
   H2O + GTP => H+ + Diphosphate + GMP  (cytosol)

36. guanylate kinase (GMP_ATP), EC 2.7.4.8
   ATP + GMP <=> ADP + GDP  (cytosol)

37. adenylate cyclase, EC 4.6.1.1
   ATP => Diphosphate + 3',5'-Cyclic AMP, Adenosine 3[-,5[-cyclic monophosphate, Cyclic adenylic acid  (cytosol)

38. AMP nucleosidase, EC 3.2.2.4
   H2O + AMP => alpha-D-Ribose 5-phosphate + Adenine  (cytosol)

39. Cytosine deaminase, EC 3.5.4.1
   H+ + H2O + Cytosine => Ammonium + Uracil  (cytosol)

40. uracil phosphoribosyltransferase, EC 2.4.2.9
   5-Phospho-alpha-D-ribose 1-diphosphate + Uracil => Diphosphate + UMP  (cytosol)